One subsystem of 1585.34 (Tjmoutinho/Lactobacillus), a genome-scale metabolic model of Lactobacillus delbrueckii subsp. bulgaricus: 4 reactions and 9 genes.
The model file names no subsystems; reactions are grouped by the subsystem or pathway that their identifiers have in BiGG, VMH, KEGG or MetaCyc, so a group may be only a fragment of its pathway.

reaction | equation | compartment | EC | gene rule | PMID
L-tyrosine carboxy-lyase (tyramine-forming) | H+ + L-Tyrosine => CO2 + Tyramine | cytosol | 4.1.1.25, 4.1.1.28 | 1585__SBML_DOTSBML_DOT__peg.457 | -
3,4-Dihydroxy-L-phenylalanine carboxy-lyase | H+ + L-Dopa <=> CO2 + Dopamine | cytosol | 4.1.1.25, 4.1.1.28 | 1585__SBML_DOTSBML_DOT__peg.457 | -
4-Hydroxyphenylpyruvate:oxygen oxidoreductase (decarboxylating) | O2 + 2 p-hydroxyphenylpyruvate <=> 2 CO2 + 2 4-Hydroxyphenylacetate | cytosol | 1.2.3.13 | 1585__SBML_DOTSBML_DOT__peg.1465 or 1585__SBML_DOTSBML_DOT__peg.1466 or 1585__SBML_DOTSBML_DOT__peg.1467 or 1585__SBML_DOTSBML_DOT__peg.2011 | -
3,4-Dihydroxyphenylethyleneglycol:NAD+ oxidoreductase | NAD + 3,4-Dihydroxyphenylethyleneglycol <=> NADH + H+ + 3,4-Dihydroxymandelaldehyde | cytosol | 1.1.1.1 | 1585__SBML_DOTSBML_DOT__peg.1596 or 1585__SBML_DOTSBML_DOT__peg.851 or 1585__SBML_DOTSBML_DOT__peg.852 or 1585__SBML_DOTSBML_DOT__peg.853 | -

Genes: 1585__SBML_DOTSBML_DOT__peg.457, 1585__SBML_DOTSBML_DOT__peg.1465, 1585__SBML_DOTSBML_DOT__peg.1466, 1585__SBML_DOTSBML_DOT__peg.1467, 1585__SBML_DOTSBML_DOT__peg.2011, 1585__SBML_DOTSBML_DOT__peg.1596, 1585__SBML_DOTSBML_DOT__peg.851, 1585__SBML_DOTSBML_DOT__peg.852, 1585__SBML_DOTSBML_DOT__peg.853

Subsystem: Tyrosine metabolism